Pathway: Ascorbate and aldarate metabolism - Bifidobacterium dentium JCM 1195 = DSM 20436
KEGG pathway bdn00053
Organism: Bifidobacterium dentium JCM 1195 = DSM 20436 (Prokaryotes > Bacteria > Actinomycetota > Bifidobacterium)
The steps and any description are KEGG's general ones. This genome's genes are matched to them by orthology.
Class: Metabolism > Carbohydrate metabolism

Reactions:
UDP-glucose => UDP-glucuronate. UDP-glucose + H2O + 2 NAD+ <=> UDP-glucuronate + 2 NADH + 2 H+ (R00286, EC 1.1.1.22). Catalysed by UDPglucose 6-dehydrogenase: BBDE_1914.
beta-D-Glucuronoside => D-Glucuronate. H2O + beta-D-Glucuronoside <=> D-Glucuronate + Alcohol (R01478, EC 3.2.1.31). Catalysed by beta-glucuronidase: BBDE_1986.
L-Ribulose 5-phosphate <=> D-Xylulose 5-phosphate (R05850, EC 5.1.3.4). Catalysed by L-ribulose-5-phosphate 4-epimerase: BBDE_1814.
